Cardiolipin Biosynthesis CL(a-13:0/i-22:0/i-12:0/i-17:0) (SMP0048596, PW049503)

Organism: Homo sapiens
Category: Disease

Summary:
Cardiolipin (CL) is an important component of the inner mitochondrial membrane where it constitutes about 20% of the total lipid composition. It is essential for the optimal function of numerous enzymes that are involved in mitochondrial energy metabolism. (Wikipedia) Cardiolipin biosynthesis occurs mainly in the mitochondria, but there also exists an alternative synthesis route for CDP-diacylglycerol that takes place in the endoplasmic reticulum. This second route may supplement this pathway. All membrane-localized enzymes are coloured dark green in the image. First, dihydroxyacetone phosphate (or glycerone phosphate) from glycolysis is used by the cytosolic enzyme glycerol-3-phosphate dehydrogenase [NAD(+)] to synthesize sn-glycerol 3-phosphate. Second, the mitochondrial outer membrane enzyme glycerol-3-phosphate acyltransferase esterifies an acyl-group to the sn-1 position of sn-glycerol 3-phosphate to form 1-acyl-sn-glycerol 3-phosphate (lysophosphatidic acid or LPA). Third, the enzyme 1-acyl-sn-glycerol-3-phosphate acyltransferase converts LPA into phosphatidic acid (PA or 1,2-diacyl-sn-glycerol 3-phosphate) by esterifying an acyl-group to the sn-2 position of the glycerol backbone. PA is then transferred to the inner mitochondrial membrane to continue cardiolipin synthesis. Fourth, magnesium-dependent phosphatidate cytidylyltransferase catalyzes the conversion of PA into CDP-diacylglycerol. Fifth, CDP-diacylglycerol--glycerol-3-phosphate 3-phosphatidyltransferase synthesizes phosphatidylglycerophosphate (PGP). Sixth, phosphatidylglycerophosphatase and protein-tyrosine phosphatase dephosphorylates PGP to form phosphatidylglycerol (PG). Last, cardiolipin synthase catalyzes the synthesis of cardiolipin by transferring a phosphatidyl group from a second CDP-diacylglycerol to PG. It requires a divalent metal cation cofactor. Newly synthesized cardiolipins undergo remodeling, a process carried out by the enzyme tafazzin. A mutated tafazzin gene disrupts this post-synthetic remodeling and causes Barth syndrome (BTHS), an X-linked human disease (PMID: 16973164). BTHS patients seem to lack acyl specificity and consequently, many potential cardiolipin species can exist (PMID: 16226238).

Steps:
1. NADH + Dihydroxyacetone phosphate + Hydrogen Ion => NAD + Glycerol 3-phosphate; catalyst: Glycerol-3-phosphate dehydrogenase [NAD(+)], cytoplasmic (GPD1)
2. Anteisotridecanoyl-CoA + Glycerol 3-phosphate => Coenzyme A + LPA(a-13:0/0:0); catalyst: Glycerol-3-phosphate acyltransferase 1, mitochondrial (GPAM)
3. LPA(a-13:0/0:0) + Isodocosanoyl-CoA => Coenzyme A + PA(a-13:0/i-22:0); catalyst: 1-acyl-sn-glycerol-3-phosphate acyltransferase epsilon (AGPAT5)
4. Cytidine triphosphate + PA(a-13:0/i-22:0) => CDP-DG(a-13:0/i-22:0) + Pyrophosphate; catalyst: Phosphatidate cytidylyltransferase 2 (CDS2); EC 2.7.7.41
5. CDP-DG(a-13:0/i-22:0) + Glycerol 3-phosphate => PGP(a-13:0/i-22:0) + Cytidine monophosphate; catalyst: CDP-diacylglycerol--glycerol-3-phosphate 3-phosphatidyltransferase, mitochondrial (PGS1); EC 2.7.8.5
6. PGP(a-13:0/i-22:0) + Water => PG(a-13:0/i-22:0) + Phosphate; catalyst: Phosphatidylglycerophosphatase and protein-tyrosine phosphatase 1 (PTPMT1)
7. CDP-DG(i-12:0/i-17:0) + PG(a-13:0/i-22:0) => Cytidine monophosphate + CL(a-13:0/i-22:0/i-12:0/i-17:0); catalyst: Cardiolipin synthase (CRLS1)

Linked pathways:
Glycolysis via Dihydroxyacetone phosphate

Proteins:
Phosphatidate cytidylyltransferase 2 (CDS2, O95674); Cardiolipin synthase (CRLS1, Q9UJA2); CDP-diacylglycerol--glycerol-3-phosphate 3-phosphatidyltransferase, mitochondrial (PGS1, Q32NB8); Glycerol-3-phosphate acyltransferase 1, mitochondrial (GPAM, Q9HCL2); Glycerol-3-phosphate dehydrogenase [NAD(+)], cytoplasmic (GPD1, P21695); Phosphatidylglycerophosphatase and protein-tyrosine phosphatase 1 (PTPMT1, Q8WUK0); 1-acyl-sn-glycerol-3-phosphate acyltransferase epsilon (AGPAT5, Q9NUQ2)

Metabolites:
Anteisotridecanoyl-CoA; CDP-DG(a-13:0/i-22:0); CDP-DG(i-12:0/i-17:0); CL(a-13:0/i-22:0/i-12:0/i-17:0); Coenzyme A; Cytidine monophosphate; Cytidine triphosphate; Dihydroxyacetone phosphate; Glycerol 3-phosphate; Hydrogen Ion; Isodocosanoyl-CoA; LPA(a-13:0/0:0); NAD; NADH; PA(a-13:0/i-22:0); PG(a-13:0/i-22:0); PGP(a-13:0/i-22:0); Phosphate; Pyrophosphate; Water

References:
PMID 16678169, PMID 21173190, PMID 22409430, PMID 18238778, PMID 16460752, PMID 24549054, PMID 7772607, PMID 14702039, PMID 17974005